fructan biosynthesis in an organism or community that the file does not name
Subsystem of output (mishakula-group/BioEMMA_article), a genome-scale metabolic model of an organism or community that the file does not name. It holds 3 reactions and 1 gene.

reaction | equation | compartment | EC | gene rule | PMID
rxn00012_c0: sucrose:sucrose 1'-beta-D-fructosyltransferase | 2 Sucrose ⇌ D-Glucose + 1F-beta-D-Fructosylsucrose | cytosol | 2.4.1.99 | BJKHBEAE_01609 | -
rxn15003_c0: sucrose:sucrose 1'-beta-D-fructosyltransferase | 2 Sucrose ⇌ 1F-beta-D-Fructosylsucrose + beta-D-Glucose | cytosol | 2.4.1.99 | BJKHBEAE_01609 | -
rxn15004_c0: sucrose:sucrose 1'-beta-D-fructosyltransferase | 2 Sucrose ⇌ 1F-beta-D-Fructosylsucrose + ALPHA-D-GLUCOSE | cytosol | 2.4.1.99 | BJKHBEAE_01609 | -